One subsystem of JX_bin_16_pep (JianfengLiu1/Biohydrogen_GEMs_iMeta), a genome-scale metabolic model of an organism or community that the file does not name: 10 reactions and 1 gene.
The model file names no subsystems; reactions are grouped by the subsystem or pathway that their identifiers have in BiGG, VMH, KEGG or MetaCyc, so a group may be only a fragment of its pathway.

1. 3R 3 Hydroxypentanoyl CoA reductase
   3-Hydroxypentoyl-CoA + NADP+ → 3 Oxopentanoyl CoA + H+ + NADPH  (cytosol)

2. 3 Oxopentanoyl CoA thiolase
   3 Oxopentanoyl CoA + CoA → Acetyl-CoA + Propanoyl-CoA  (cytosol)

3. Fatty acid synthase  n C80   lumped reaction, EC 2.3.1.85
   Acetyl-CoA + 8 H+ + 3 Malonyl CoA + 6 NADPH → 3 CO2 + 4 CoA + 2 H2O + 6 NADP+ + Octanoate (n-C8:0)  (cytosol)
   Genes: JX_bin_16_GM000025

4. Fatty acid synthase  n C100, EC 2.3.1.85
   3 H+ + Malonyl CoA + 2 NADPH + Octanoate (n-C8:0) → CO2 + CoA + Decanoate (n-C10:0) + H2O + 2 NADP+  (cytosol)
   Genes: JX_bin_16_GM000025

5. Fatty acid synthase  n C120, EC 2.3.1.85
   Decanoate (n-C10:0) + 3 H+ + Malonyl CoA + 2 NADPH → CO2 + CoA + Dodecanoate (n-C12:0) + H2O + 2 NADP+  (cytosol)
   Genes: JX_bin_16_GM000025

6. Fatty acid synthase  n C140, EC 2.3.1.85
   Dodecanoate (n-C12:0) + 3 H+ + Malonyl CoA + 2 NADPH → CO2 + CoA + H2O + 2 NADP+ + Tetradecanoate (n-C14:0)  (cytosol)
   Genes: JX_bin_16_GM000025

7. Fatty acid synthase  n C160, EC 2.3.1.85
   3 H+ + Malonyl CoA + 2 NADPH + Tetradecanoate (n-C14:0) → CO2 + CoA + H2O + Hexadecanoate (n-C16:0) + 2 NADP+  (cytosol)
   Genes: JX_bin_16_GM000025

8. Fatty acid synthase  n C180, EC 2.3.1.85
   3 H+ + Hexadecanoate (n-C16:0) + Malonyl CoA + 2 NADPH → CO2 + CoA + H2O + 2 NADP+ + Octadecanoate (n-C18:0)  (cytosol)
   Genes: JX_bin_16_GM000025

9. Fatty acid synthase  n C181
   4 H+ + Hexadecanoate (n-C16:0) + Malonyl CoA + 3 NADPH + O2 → CO2 + CoA + 3 H2O + 3 NADP+ + Octadecenoate (n-C18:1)  (cytosol)
   Genes: JX_bin_16_GM000025

10. Fatty acid synthase  n C161
   4 H+ + Malonyl CoA + 3 NADPH + O2 + Tetradecanoate (n-C14:0) → CO2 + CoA + 3 H2O + Hexadecenoate (n-C16:1) + 3 NADP+  (cytosol)
   Genes: JX_bin_16_GM000025

Subsystem: Fatty Acid Metabolism